Biosynthesis of amino acids - Eumetopias jubatus (Steller sea lion)
KEGG pathway eju01230
Organism: Eumetopias jubatus (Steller sea lion) (Eukaryotes > Animals > Mammals > Carnivora)
Projected from a reference pathway through KEGG orthologs, so not all of it need apply to this organism.
Class: Pathway map

This map presents a modular architecture of the biosynthesis pathways of twenty amino acids, which may be viewed as consisting of the core part and its extensions. The core part is the KEGG module for conversion of three-carbon compounds from glyceraldehyde-3P to pyruvate, together with the pathways around serine and glycine. This KEGG module is the most conserved one in the KEGG MODULE database and is found in almost all the completely sequenced genomes. The extensions are the pathways containing the reaction modules RM001, RM033, RM032, and RM002 for biosynthesis of branched-chain amino acids (left) and basic amino acids (bottom), and the pathways for biosynthesis of histidine and aromatic amino acids (top right). It is interesting to note that the so-called essential amino acids that cannot be synthesized in human and other organisms generally appear in these extensions. Furthermore, the bottom extension of basic amino acids appears to be most divergent containing multiple pathways for lysine biosynthesis and multiple gene sets for arginine biosynthesis.

## Glycolysis, core module involving three-carbon compounds (module M00002, complete in this genome)
(1) Glycerone phosphate <=> D-Glyceraldehyde 3-phosphate. D-Glyceraldehyde 3-phosphate <=> Glycerone phosphate (R01015, EC 5.3.1.1). Catalysed by triosephosphate isomerase (TIM): TPI1 (114222464).
(2) D-Glyceraldehyde 3-phosphate <=> 3-Phospho-D-glyceroyl phosphate. D-Glyceraldehyde 3-phosphate + Orthophosphate + NAD+ <=> 3-Phospho-D-glyceroyl phosphate + NADH + H+ (R01061, EC 1.2.1.12). Catalysed by glyceraldehyde 3-phosphate dehydrogenase (phosphorylating): 114196973, 114200504, 114201599, 114207154, 114207551, 114207606, 114208223, 114208903, 114211756, 114212781, 114213256, 114215339, 114215341, 114215860, 114215879, 114218440, 114222327, GAPDH (114222500), 114223666, 114223682, 114223835, 114224679.
(3) 3-Phospho-D-glyceroyl phosphate <=> 3-Phospho-D-glycerate. ATP + 3-Phospho-D-glycerate <=> ADP + 3-Phospho-D-glyceroyl phosphate (R01512, EC 2.7.2.3). Catalysed by phosphoglycerate kinase: 114199782, PGK2 (114204563), PGK1 (114207477).
(4) 3-Phospho-D-glycerate <=> 2-Phospho-D-glycerate. 2-Phospho-D-glycerate <=> 3-Phospho-D-glycerate (R01518, EC 5.4.2.11). Catalysed by 2,3-bisphosphoglycerate-dependent phosphoglycerate mutase: PGAM2 (114202270), PGAM1 (114205296).
(5) 2-Phospho-D-glycerate <=> Phosphoenolpyruvate. 2-Phospho-D-glycerate <=> Phosphoenolpyruvate + H2O (R00658, EC 4.2.1.11). Catalysed by enolase 1/2/3: ENO1 (114213179), ENO2 (114222590), ENO3 (114225258); enolase 4: ENO4 (114223061).
(6) Phosphoenolpyruvate => Pyruvate. ATP + Pyruvate <=> ADP + Phosphoenolpyruvate (R00200, EC 2.7.1.40). Catalysed by pyruvate kinase: PKM (114206544); pyruvate kinase isozymes R/L: PKLR (114198647).

## Urea cycle (module M00029, complete in this genome)
(1) Ammonia => Carbamoyl phosphate. 2 ATP + Ammonia + CO2 + H2O <=> 2 ADP + Orthophosphate + Carbamoyl phosphate (R00149, EC 6.3.4.16). Catalysed by carbamoyl-phosphate synthase (ammonia): CPS1 (114215934).
(2) Carbamoyl phosphate + L-Ornithine => L-Citrulline. Carbamoyl phosphate + L-Ornithine <=> Orthophosphate + L-Citrulline (R01398, EC 2.1.3.3). Catalysed by ornithine carbamoyltransferase: OTC (114216860).
(3) L-Citrulline + L-Aspartate => N-(L-Arginino)succinate. ATP + L-Citrulline + L-Aspartate <=> AMP + Diphosphate + N-(L-Arginino)succinate (R01954, EC 6.3.4.5). Catalysed by argininosuccinate synthase: ASS1 (114198861).
(4) N-(L-Arginino)succinate => L-Arginine + Fumarate. N-(L-Arginino)succinate <=> Fumarate + L-Arginine (R01086, EC 4.3.2.1). Catalysed by argininosuccinate lyase: ASL (114214480).
(5) L-Arginine => L-Ornithine + Urea. L-Arginine + H2O <=> L-Ornithine + Urea (R00551, EC 3.5.3.1). Catalysed by arginase: ARG2 (114222908), ARG1 (114225619).

## Pentose phosphate pathway, non-oxidative phase, fructose-6P => ribose-5P (module M00007, complete in this genome)
(1) D-Fructose 6-phosphate + D-Glyceraldehyde 3-phosphate <=> D-Erythrose 4-phosphate + D-Xylulose 5-phosphate (R01067, EC 2.2.1.1). Catalysed by transketolase: TKTL1 (114201611), TKTL2 (114210199), TKT (114225077).
(2) D-Erythrose 4-phosphate + D-Fructose 6-phosphate <=> Sedoheptulose 7-phosphate + D-Glyceraldehyde 3-phosphate. Sedoheptulose 7-phosphate + D-Glyceraldehyde 3-phosphate <=> D-Erythrose 4-phosphate + D-Fructose 6-phosphate (R08575, EC 2.2.1.2). Catalysed by transaldolase: TALDO1 (114201514).
(3) Sedoheptulose 7-phosphate + D-Glyceraldehyde 3-phosphate <=> D-Ribose 5-phosphate + D-Xylulose 5-phosphate (R01641, EC 2.2.1.1). Catalysed by transketolase: TKTL1, TKTL2, TKT.
(4) D-Xylulose 5-phosphate <=> D-Ribulose 5-phosphate. D-Ribulose 5-phosphate <=> D-Xylulose 5-phosphate (R01529, EC 5.1.3.1). Catalysed by ribulose-phosphate 3-epimerase: RPE (114215990).
(5) D-Ribulose 5-phosphate <=> D-Ribose 5-phosphate. D-Ribose 5-phosphate <=> D-Ribulose 5-phosphate (R01056, EC 5.3.1.6). Catalysed by ribose 5-phosphate isomerase A: RPIA (114223510).

## Citrate cycle, first carbon oxidation, oxaloacetate => 2-oxoglutarate (module M00010, complete in this genome)
(1) Oxaloacetate + Acetyl-CoA => Citrate. Citrate + CoA <=> Acetyl-CoA + H2O + Oxaloacetate (R00351, EC 2.3.3.1). Catalysed by citrate synthase: CS (114214865).
(2) Citrate => Isocitrate. Citrate <=> cis-Aconitate + H2O (R01325, EC 4.2.1.3). Catalysed by aconitate hydratase: ACO1 (114218168), ACO2 (114218348). Then: Isocitrate <=> cis-Aconitate + H2O (R01900, EC 4.2.1.3). Catalysed by aconitate hydratase: ACO1, ACO2. Alternatively: Citrate <=> Isocitrate (R01324, EC 4.2.1.3). Catalysed by aconitate hydratase: ACO1, ACO2.
(3) Isocitrate => 2-Oxoglutarate. Isocitrate + NADP+ <=> Oxalosuccinate + NADPH + H+ (R01899, EC 1.1.1.42). Catalysed by isocitrate dehydrogenase: IDH1 (114215995), IDH2 (114223260). Then: Oxalosuccinate <=> 2-Oxoglutarate + CO2 (R00268, EC 1.1.1.42). Catalysed by isocitrate dehydrogenase: IDH1, IDH2. Alternatively: Isocitrate + NADP+ <=> 2-Oxoglutarate + CO2 + NADPH + H+ (R00267, EC 1.1.1.42). Catalysed by isocitrate dehydrogenase: IDH1, IDH2. Alternatively: Isocitrate + NAD+ <=> 2-Oxoglutarate + CO2 + NADH + H+ (R00709, EC 1.1.1.41). Catalysed by isocitrate dehydrogenase (NAD+): IDH3A (114201256), IDH3G (114201607), 114220021, IDH3B (114220675).

## Serine biosynthesis, glycerate-3P => serine (module M00020, complete in this genome)
(1) 3-Phospho-D-glycerate <=> 3-Phosphonooxypyruvate. 3-Phospho-D-glycerate + NAD+ <=> 3-Phosphonooxypyruvate + NADH + H+ (R01513, EC 1.1.1.95). Catalysed by D-3-phosphoglycerate dehydrogenase / 2-oxoglutarate reductase: PHGDH (114208048).
(2) 3-Phosphonooxypyruvate <=> O-Phospho-L-serine. O-Phospho-L-serine + 2-Oxoglutarate <=> 3-Phosphonooxypyruvate + L-Glutamate (R04173, EC 2.6.1.52). Catalysed by phosphoserine aminotransferase: PSAT1 (114198734).
(3) O-Phospho-L-serine => L-Serine. O-Phospho-L-serine + H2O <=> L-Serine + Orthophosphate (R00582, EC 3.1.3.3). Catalysed by phosphoserine phosphatase: PSPH (114214305).

## Proline biosynthesis, glutamate => proline (module M00015, complete in this genome)
(1) L-Glutamate => L-Glutamyl 5-phosphate. ATP + L-Glutamate <=> ADP + L-Glutamyl 5-phosphate (R00239, EC 2.7.2.11). Catalysed by delta-1-pyrroline-5-carboxylate synthetase: ALDH18A1 (114205387).
(2) L-Glutamyl 5-phosphate => L-Glutamate 5-semialdehyde. L-Glutamate 5-semialdehyde + Orthophosphate + NADP+ <=> L-Glutamyl 5-phosphate + NADPH + H+ (R03313, EC 1.2.1.41). Catalysed by delta-1-pyrroline-5-carboxylate synthetase: ALDH18A1.
(3) L-Glutamate 5-semialdehyde => (S)-1-Pyrroline-5-carboxylate. L-Glutamate 5-semialdehyde <=> (S)-1-Pyrroline-5-carboxylate + H2O (R03314). Non-enzymatic.
(4) (S)-1-Pyrroline-5-carboxylate => L-Proline. L-Proline + NADP+ <=> (S)-1-Pyrroline-5-carboxylate + NADPH + H+ (R01251, EC 1.5.1.2). Catalysed by pyrroline-5-carboxylate reductase: PYCR3 (114201064), PYCR2 (114215747), PYCR1 (114216175).

## Cysteine biosynthesis, homocysteine + serine => cysteine (module M00338, complete in this genome)
(1) L-Serine + L-Homocysteine => L-Cystathionine. L-Serine + L-Homocysteine <=> L-Cystathionine + H2O (R01290, EC 4.2.1.22). Catalysed by cystathionine beta-synthase: CBS (114226394).
(2) L-Cystathionine => L-Cysteine. L-Cystathionine + H2O <=> L-Cysteine + Ammonia + 2-Oxobutanoate (R01001, EC 4.4.1.1). Catalysed by cystathionine gamma-lyase: CTH (114208435).

## Further reactions
3-Methyl-2-oxobutanoic acid <=> L-Valine. L-Valine + 2-Oxoglutarate <=> 3-Methyl-2-oxobutanoic acid + L-Glutamate (R01214, EC 2.6.1.42). Catalysed by branched-chain amino acid aminotransferase: BCAT2 (114199652), BCAT1 (114216653).
(S)-3-Methyl-2-oxopentanoic acid <=> L-Isoleucine. L-Isoleucine + 2-Oxoglutarate <=> (S)-3-Methyl-2-oxopentanoic acid + L-Glutamate (R02199, EC 2.6.1.42). Catalysed by branched-chain amino acid aminotransferase: BCAT2, BCAT1.
L-Homocysteine => L-Methionine. 5-Methyltetrahydrofolate + L-Homocysteine <=> Tetrahydrofolate + L-Methionine (R00946, EC 2.1.1.13). Catalysed by 5-methyltetrahydrofolate--homocysteine methyltransferase: MTR (114210276).
L-Glutamate => N-Acetyl-L-glutamate. Acetyl-CoA + L-Glutamate <=> CoA + N-Acetyl-L-glutamate (R00259, EC 2.3.1.1). Catalysed by N-acetylglutamate synthase: NAGS (114200551).
L-Threonine => 2-Oxobutanoate. L-Threonine <=> 2-Oxobutanoate + Ammonia (R00996, EC 4.3.1.19). Catalysed by L-serine/L-threonine ammonia-lyase: SDS (114219030), SDSL (114219199).
L-Methionine => S-Adenosyl-L-methionine. Orthophosphate + Diphosphate + S-Adenosyl-L-methionine <=> ATP + L-Methionine + H2O (R00177, EC 2.5.1.6). Catalysed by S-adenosylmethionine synthetase: MAT2B (114211946), MAT1A (114214208), MAT2A (114223456).
N-Acetylornithine => L-Ornithine. N-Acetylornithine + H2O <=> Acetate + L-Ornithine (R00669, EC 3.5.1.14). Catalysed by aminoacylase: 114225067.
D-Fructose 6-phosphate <=> D-Fructose 1,6-bisphosphate. ATP + D-Fructose 6-phosphate <=> ADP + D-Fructose 1,6-bisphosphate (R00756, EC 2.7.1.11). Catalysed by 6-phosphofructokinase 1: PFKP (114217731), PFKM (114224062), PFKL (114226395).
D-Fructose 1,6-bisphosphate <=> D-Glyceraldehyde 3-phosphate. D-Fructose 1,6-bisphosphate <=> Glycerone phosphate + D-Glyceraldehyde 3-phosphate (R01068, EC 4.1.2.13). Catalysed by fructose-bisphosphate aldolase, class I: ALDOB (114213461), ALDOC (114213838), ALDOA (114214377).
Phenylpyruvate => L-Phenylalanine. L-Phenylalanine + 2-Oxoglutarate <=> Phenylpyruvate + L-Glutamate (R00694, EC 2.6.1.1). Catalysed by aspartate aminotransferase, cytoplasmic: GOT1L1 (114202232), GOT1 (114205315); aspartate aminotransferase, mitochondrial: GOT2 (114202043).
3-(4-Hydroxyphenyl)pyruvate => L-Tyrosine. L-Tyrosine + 2-Oxoglutarate <=> 3-(4-Hydroxyphenyl)pyruvate + L-Glutamate (R00734, EC 2.6.1.1). Catalysed by aspartate aminotransferase, cytoplasmic: GOT1L1, GOT1; aspartate aminotransferase, mitochondrial: GOT2.
D-Ribose 5-phosphate => 5-Phospho-alpha-D-ribose 1-diphosphate. ATP + D-Ribose 5-phosphate <=> AMP + 5-Phospho-alpha-D-ribose 1-diphosphate (R01049, EC 2.7.6.1). Catalysed by ribose-phosphate pyrophosphokinase: PRPS1 (114198335), PRPS2 (114218070), PRPS1L1 (114221462).
Pyruvate => Oxaloacetate. ATP + Pyruvate + HCO3- <=> ADP + Orthophosphate + Oxaloacetate (R00344, EC 6.4.1.1). Catalysed by pyruvate carboxylase: PC (114220319).
L-Aspartate <=> Oxaloacetate. L-Aspartate + 2-Oxoglutarate <=> Oxaloacetate + L-Glutamate (R00355, EC 2.6.1.1). Catalysed by aspartate aminotransferase, cytoplasmic: GOT1L1, GOT1; aspartate aminotransferase, mitochondrial: GOT2.
L-Aspartate => L-Asparagine. ATP + L-Aspartate + L-Glutamine + H2O <=> AMP + Diphosphate + L-Asparagine + L-Glutamate (R00578, EC 6.3.5.4). Catalysed by asparagine synthase (glutamine-hydrolysing): ASNS (114220975).
L-Glutamate => L-Glutamine. ATP + L-Glutamate + Ammonia <=> ADP + Orthophosphate + L-Glutamine (R00253, EC 6.3.1.2). Catalysed by glutamine synthetase: GLUL (114222813).
L-Threonine <=> Glycine. L-Threonine <=> Glycine + Acetaldehyde (R00751, EC 4.1.2.48). Catalysed by threonine aldolase: 114216318.
Glycine <=> L-Serine. 5,10-Methylenetetrahydrofolate + Glycine + H2O <=> Tetrahydrofolate + L-Serine (R00945, EC 2.1.2.1). Catalysed by glycine hydroxymethyltransferase: SHMT1 (114198195), SHMT2 (114215070).
L-Serine => Pyruvate. L-Serine <=> Pyruvate + Ammonia (R00220, EC 4.3.1.17, 4.3.1.19). Catalysed by L-serine/L-threonine ammonia-lyase: SDS, SDSL.
2-Oxoglutarate <=> L-Glutamate. L-Alanine + 2-Oxoglutarate <=> Pyruvate + L-Glutamate (R00258, EC 2.6.1.2). Catalysed by alanine transaminase: GPT2 (114199373), GPT (114201106).
(S)-1-Pyrroline-5-carboxylate => L-Proline. L-Proline + NAD+ <=> (S)-1-Pyrroline-5-carboxylate + NADH + H+ (R01248, EC 1.5.1.2). Catalysed by pyrroline-5-carboxylate reductase: PYCR3, PYCR2, PYCR1.
L-Phenylalanine => L-Tyrosine. Tetrahydrobiopterin + L-Phenylalanine + Oxygen <=> Dihydrobiopterin + L-Tyrosine + H2O (R01795, EC 1.14.16.1). Catalysed by phenylalanine-4-hydroxylase: PAH (114222975).
L-Leucine <=> 4-Methyl-2-oxopentanoate. L-Leucine + 2-Oxoglutarate <=> 4-Methyl-2-oxopentanoate + L-Glutamate (R01090, EC 2.6.1.42). Catalysed by branched-chain amino acid aminotransferase: BCAT2, BCAT1.

## Modules complete in this genome
Serine biosynthesis, glycerate-3P => serine (M00020)
Urea cycle (M00029)
Cysteine biosynthesis, homocysteine + serine => cysteine (M00338)
Citrate cycle, first carbon oxidation, oxaloacetate => 2-oxoglutarate (M00010)
Glycolysis, core module involving three-carbon compounds (M00002)
PRPP biosynthesis, ribose-5P => PRPP (M00005)
Pentose phosphate pathway, non-oxidative phase, fructose-6P => ribose-5P (M00007)
Proline biosynthesis, glutamate => proline (M00015)
Arginine biosynthesis, ornithine => arginine (M00844)
